One subsystem of Gut microbiome atlas model msp_0488, a genome-scale metabolic model of Acidaminococcus massiliensis (metagenomic species pangenome msp_0488): 7 reactions.
The model file names no subsystems; reactions are grouped by the subsystem or pathway that their identifiers have in BiGG, VMH, KEGG or MetaCyc, so a group may be only a fragment of its pathway.

- NH3 + L-Glutamate -> 2 H2O + H+ + 4-Amino-4-cyanobutanoic acid in the cytosol. gamma-Amino-gamma-cyanobutanoate aminohydrolase (EC 3.5.5.1), no gene assigned.
- H2O + (R)-Amygdalin -> D-Glucose + (R)-Prunasin in the cytosol. amygdalin beta-glucosidase (EC 3.2.1.117), no gene assigned.
- H2O + (R)-Prunasin -> D-Glucose + Mandelonitrile in the cytosol. (R)-Prunasin beta-D-glucohydrolase (EC 3.2.1.118), no gene assigned.
- NH3 + Alanine -> 2 H2O + H+ + alpha-Aminopropiononitrile in the cytosol. alpha-Aminopropiononitrile aminohydrolase (EC 3.5.5.1), no gene assigned.
- L-Glutamate + L-3-Cyanoalanine <-> H2O + gamma-Glutamyl-beta-cyanoalanine in the cytosol. (5-Glutamyl)-peptide:amino-acid 5-glutamyltransferase (EC 2.3.2.2), no gene assigned.
- NH3 + L-Alanine -> 2 H2O + H+ + alpha-Aminopropiononitrile in the cytosol. nitrilase (EC 3.5.5.1), no gene assigned.
- L-Glutamate + 3-Aminopropiononitrile <-> H2O + gamma-Glutamyl-3-aminopropiononitrile in the cytosol. gamma-Glutamyl-beta-aminopropiononitrile amidohydrolase (EC 2.3.2.2), no gene assigned.

Subsystem: Cyanoamino acid metabolism